Cardiolipin Biosynthesis CL(18:1(11Z)/18:1(11Z)/20:1(11Z)/22:0) (SMP0099582, PW100605)

Organism: Drosophila melanogaster
Category: Metabolite Pathway / Metabolic

Description:
Cardiolipin (CL) is an important component of the inner mitochondrial membrane where it constitutes about 20% of the total lipid composition. It is essential for the optimal function of numerous enzymes that are involved in mitochondrial energy metabolism (Wikipedia). Cardiolipin biosynthesis occurs mainly in the mitochondria, but there also exists an alternative synthesis route for CDP-diacylglycerol that takes place in the endoplasmic reticulum. This second route may supplement this pathway. All membrane-localized enzymes are coloured dark green in the image. First, dihydroxyacetone phosphate (or glycerone phosphate) from glycolysis is used by the cytosolic enzyme glycerol-3-phosphate dehydrogenase [NAD(+)] to synthesize sn-glycerol 3-phosphate. Second, the mitochondrial outer membrane enzyme glycerol-3-phosphate acyltransferase esterifies an acyl-group to the sn-1 position of sn-glycerol 3-phosphate to form 1-acyl-sn-glycerol 3-phosphate (lysophosphatidic acid or LPA). Third, the enzyme 1-acyl-sn-glycerol-3-phosphate acyltransferase converts LPA into phosphatidic acid (PA or 1,2-diacyl-sn-glycerol 3-phosphate) by esterifying an acyl-group to the sn-2 position of the glycerol backbone. PA is then transferred to the inner mitochondrial membrane to continue cardiolipin synthesis. Fourth, magnesium-dependent phosphatidate cytidylyltransferase catalyzes the conversion of PA into CDP-diacylglycerol. Fifth, CDP-diacylglycerol--glycerol-3-phosphate 3-phosphatidyltransferase synthesizes phosphatidylglycerophosphate (PGP). Sixth, phosphatidylglycerophosphatase and protein-tyrosine phosphatase dephosphorylates PGP to form phosphatidylglycerol (PG). Last, cardiolipin synthase catalyzes the synthesis of cardiolipin by transferring a phosphatidyl group from a second CDP-diacylglycerol to PG. It requires a divalent metal cation cofactor.

Steps:
1. NADH + Dihydroxyacetone phosphate + Hydrogen Ion => NAD + Glycerol 3-phosphate; catalyst: Glycerol-3-phosphate dehydrogenase [NAD(+)], cytoplasmic (Gpdh)
2. Glycerol 3-phosphate + cis-Vaccenoyl-CoA => Coenzyme A + LPA(18:1(11Z)/0:0); catalyst: BcDNA.GH07066 (mino)
3. LPA(18:1(11Z)/0:0) + cis-Vaccenoyl-CoA => Coenzyme A + PA(18:1(11Z)/18:1(11Z)); catalyst: 1-acyl-sn-glycerol-3-phosphate acyltransferase (Agpat1)
4. Transport: PA(18:1(11Z)/18:1(11Z)) [Mitochondrial Outer Membrane] => PA(18:1(11Z)/18:1(11Z)) [Mitochondrial Inner Membrane]
5. Cytidine triphosphate + PA(18:1(11Z)/18:1(11Z)) => Pyrophosphate + CDP-DG(18:1(11Z)/18:1(11Z)); catalyst: Phosphatidate cytidylyltransferase (CdsA-RA); EC 2.7.7.41
6. CDP-DG(18:1(11Z)/18:1(11Z)) + Glycerol 3-phosphate => Cytidine monophosphate + PGP(18:1(11Z)/18:1(11Z)); catalyst: CDP-diacylglycerol--glycerol-3-phosphate 3-phosphatidyltransferase (PL D); EC 2.7.8.5
7. Water + PGP(18:1(11Z)/18:1(11Z)) => Phosphate + PG(18:1(11Z)/18:1(11Z)); catalyst: Phosphatidylglycerophosphatase and protein-tyrosine phosphatase 1 (PTPMT1)
8. CDP-DG(20:1(11Z)/22:0) + PG(18:1(11Z)/18:1(11Z)) => Cytidine monophosphate + CL(18:1(11Z)/18:1(11Z)/20:1(11Z)/22:0); catalyst: Probable cardiolipin synthase (CMP-forming) (CLS)

Linked pathways:
Glycolysis via Dihydroxyacetone phosphate

Proteins:
Phosphatidate cytidylyltransferase (CdsA-RA, B6IDT4); BcDNA.GH07066 (mino, Q9Y137); 1-acyl-sn-glycerol-3-phosphate acyltransferase (Agpat1, Q9VYJ4); Glycerol-3-phosphate dehydrogenase [NAD(+)], cytoplasmic (Gpdh, Q9VML0); CDP-diacylglycerol--glycerol-3-phosphate 3-phosphatidyltransferase (PL D, Q9VE36); Phosphatidylglycerophosphatase and protein-tyrosine phosphatase 1 (PTPMT1, Q9VCI6); Probable cardiolipin synthase (CMP-forming) (CLS, Q9VBN4)

Metabolites:
CDP-DG(18:1(11Z)/18:1(11Z)); CDP-DG(20:1(11Z)/22:0); CL(18:1(11Z)/18:1(11Z)/20:1(11Z)/22:0); Coenzyme A; Cytidine monophosphate; Cytidine triphosphate; Dihydroxyacetone phosphate; Glycerol 3-phosphate; Hydrogen Ion; LPA(18:1(11Z)/0:0); NAD; NADH; PA(18:1(11Z)/18:1(11Z)); PG(18:1(11Z)/18:1(11Z)); PGP(18:1(11Z)/18:1(11Z)); Phosphate; Pyrophosphate; Water; cis-Vaccenoyl-CoA

References:
PMID 21676256, PMID 22409430, PMID 21985965, PMID 10731132, PMID 12537568, PMID 12537572